Transport, periplasmatic in Escherichia coli P0305260 10 (part 6 of 6)
Subsystem of AGORA2 Escherichia coli P0305260 10, a genome-scale metabolic model of Escherichia coli P0305260 10, version 2.01. It holds 1148 reactions.

968. SCH 57871 Glucuronide diffusion extracellular to periplasm
   SCH 57871 Glucuronide [extracellular space] <=> SCH 57871 Glucuronide [periplasm]

969. Glucuronate transport in via proton symport SCH 57871 Glucuronide, periplasmatic
   proton [periplasm] + SCH 57871 Glucuronide [periplasm] => proton [cytosol] + SCH 57871 Glucuronide [cytosol]

970. beta-glucuronidase reaction product export SCH 57871, periplasmatic
   SCH 57871 [cytosol] => SCH 57871 [periplasm]

971. SCH 57871 diffusion extracellular to periplasm
   SCH 57871 [extracellular space] <=> SCH 57871 [periplasm]

972. selenite diffusion extracellular to periplasm
   selenite [extracellular space] <=> selenite [periplasm]

973. selenate diffusion extracellular to periplasm
   selenate [extracellular space] <=> selenate [periplasm]

974. D-serine diffusion extracellular to periplasm
   D-serine [extracellular space] <=> D-serine [periplasm]

975. d_Serine transport via proton symport, periplasmatic
   proton [periplasm] + D-serine [periplasm] <=> proton [cytosol] + D-serine [cytosol]

976. L-serine diffusion extracellular to periplasm
   L-serine [extracellular space] <=> L-serine [periplasm]

977. Major Facilitator (Mfs) Tcdb:2.A.18.8.1, periplasmatic
   proton [periplasm] + L-serine [periplasm] => proton [cytosol] + L-serine [cytosol]

978. Major Facilitator (Mfs) Tcdb:2.A.1.44.1, periplasmatic
   L-serine [periplasm] <=> L-serine [cytosol]

979. Nw 1689 Acyl Glucuronide diffusion extracellular to periplasm
   Nw 1689 Acyl Glucuronide [extracellular space] <=> Nw 1689 Acyl Glucuronide [periplasm]

980. Glucuronate transport in via proton symport Nw 1689 Acyl Glucuronide, periplasmatic
   proton [periplasm] + Nw 1689 Acyl Glucuronide [periplasm] => proton [cytosol] + Nw 1689 Acyl Glucuronide [cytosol]

981. beta-glucuronidase reaction product export Nw 1689 (N-Dealkylated Safinamide), periplasmatic
   Nw 1689 (N-Dealkylated Safinamide) [cytosol] => Nw 1689 (N-Dealkylated Safinamide) [periplasm]

982. Nw 1689 (N-Dealkylated Safinamide) diffusion extracellular to periplasm
   Nw 1689 (N-Dealkylated Safinamide) [extracellular space] <=> Nw 1689 (N-Dealkylated Safinamide) [periplasm]

983. Sulfathiazole Glucuronide diffusion extracellular to periplasm
   Sulfathiazole Glucuronide [extracellular space] <=> Sulfathiazole Glucuronide [periplasm]

984. Glucuronate transport in via proton symport Sulfathiazole Glucuronide, periplasmatic
   proton [periplasm] + Sulfathiazole Glucuronide [periplasm] => proton [cytosol] + Sulfathiazole Glucuronide [cytosol]

985. beta-glucuronidase reaction product export Sulfathiazole, periplasmatic
   Sulfathiazole [cytosol] => Sulfathiazole [periplasm]

986. Sulfathiazole diffusion extracellular to periplasm
   Sulfathiazole [extracellular space] <=> Sulfathiazole [periplasm]

987. Siroheme diffusion extracellular to periplasm
   Siroheme [extracellular space] <=> Siroheme [periplasm]

988. Siroheme transport via ABC system, periplasmatic
   ATP [cytosol] + Water [cytosol] + Siroheme [periplasm] => ADP [cytosol] + proton [cytosol] + hydrogenphosphate [cytosol] + Siroheme [cytosol]

989. simvastatin-acyl-glucuronide diffusion extracellular to periplasm
   simvastatin-acyl-glucuronide [extracellular space] <=> simvastatin-acyl-glucuronide [periplasm]

990. Glucuronate transport in via proton symport simvastatin-acyl-glucuronide, periplasmatic
   proton [periplasm] + simvastatin-acyl-glucuronide [periplasm] => proton [cytosol] + simvastatin-acyl-glucuronide [cytosol]

991. 2-Sulfamoylacetylphenol Glucuronide diffusion extracellular to periplasm
   2-Sulfamoylacetylphenol Glucuronide [extracellular space] <=> 2-Sulfamoylacetylphenol Glucuronide [periplasm]

992. Glucuronate transport in via proton symport 2-Sulfamoylacetylphenol Glucuronide, periplasmatic
   proton [periplasm] + 2-Sulfamoylacetylphenol Glucuronide [periplasm] => proton [cytosol] + 2-Sulfamoylacetylphenol Glucuronide [cytosol]

993. beta-glucuronidase reaction product export 2-Sulfamoylacetylphenol, periplasmatic
   2-Sulfamoylacetylphenol [cytosol] => 2-Sulfamoylacetylphenol [periplasm]

994. 2-Sulfamoylacetylphenol diffusion extracellular to periplasm
   2-Sulfamoylacetylphenol [extracellular space] <=> 2-Sulfamoylacetylphenol [periplasm]

995. beta-glucuronidase reaction product export simvastatin dihydroxy acid form, periplasmatic
   simvastatin dihydroxy acid form [cytosol] => simvastatin dihydroxy acid form [periplasm]

996. simvastatin dihydroxy acid form diffusion extracellular to periplasm
   simvastatin dihydroxy acid form [extracellular space] <=> simvastatin dihydroxy acid form [periplasm]

997. SN38 glucuronide diffusion extracellular to periplasm
   SN38 glucuronide [extracellular space] <=> SN38 glucuronide [periplasm]

998. Glucuronate transport in via proton symport SN38 glucuronide, periplasmatic
   proton [periplasm] + SN38 glucuronide [periplasm] => proton [cytosol] + SN38 glucuronide [cytosol]

999. beta-glucuronidase reaction product export SN-38 (active metabolite of irinotecan), periplasmatic
   SN-38 [cytosol] => SN-38 [periplasm]

1000. SN-38 diffusion extracellular to periplasm
   SN-38 [extracellular space] <=> SN-38 [periplasm]

1001. sulfate diffusion extracellular to periplasm
   sulfate [extracellular space] <=> sulfate [periplasm]

1002. sulfate transport in via proton symport, periplasmatic
   proton [periplasm] + sulfate [periplasm] <=> proton [cytosol] + sulfate [cytosol]

1003. sulfate transport via ABC system, periplasmatic, EC 3.6.3.25
   ATP [cytosol] + Water [cytosol] + sulfate [periplasm] => ADP [cytosol] + proton [cytosol] + hydrogenphosphate [cytosol] + sulfate [cytosol]

1004. Spermidine diffusion extracellular to periplasm
   Spermidine [extracellular space] <=> Spermidine [periplasm]

1005. spermidine transport via ABC system, periplasmatic, EC 3.6.3.31
   ATP [cytosol] + Water [cytosol] + Spermidine [periplasm] => ADP [cytosol] + proton [cytosol] + hydrogenphosphate [cytosol] + Spermidine [cytosol]

1006. Sulfinpyrazone Glucuronide diffusion extracellular to periplasm
   Sulfinpyrazone Glucuronide [extracellular space] <=> Sulfinpyrazone Glucuronide [periplasm]

1007. Glucuronate transport in via proton symport Sulfinpyrazone Glucuronide, periplasmatic
   proton [periplasm] + Sulfinpyrazone Glucuronide [periplasm] => proton [cytosol] + Sulfinpyrazone Glucuronide [cytosol]

1008. Sulfinpyrazone Sulfone Glucuronide diffusion extracellular to periplasm
   Sulfinpyrazone Sulfone Glucuronide [extracellular space] <=> Sulfinpyrazone Sulfone Glucuronide [periplasm]

1009. Glucuronate transport in via proton symport Sulfinpyrazone Sulfone Glucuronide, periplasmatic
   proton [periplasm] + Sulfinpyrazone Sulfone Glucuronide [periplasm] => proton [cytosol] + Sulfinpyrazone Sulfone Glucuronide [cytosol]

1010. beta-glucuronidase reaction product export Sulfinpyrazone Sulfone, periplasmatic
   Sulfinpyrazone Sulfone [cytosol] => Sulfinpyrazone Sulfone [periplasm]

1011. Sulfinpyrazone Sulfone diffusion extracellular to periplasm
   Sulfinpyrazone Sulfone [extracellular space] <=> Sulfinpyrazone Sulfone [periplasm]

1012. beta-glucuronidase reaction product export Sulfinpyrazone, periplasmatic
   Sulfinpyrazone [cytosol] => Sulfinpyrazone [periplasm]

1013. Sulfinpyrazone diffusion extracellular to periplasm
   Sulfinpyrazone [extracellular space] <=> Sulfinpyrazone [periplasm]

1014. Sitagliptin M3 (Ether Glucuronide Conjugate Of A Hydroxylated Derivative) diffusion extracellular to periplasm
   Sitagliptin M3 (Ether Glucuronide Conjugate Of A Hydroxylated Derivative) [extracellular space] <=> Sitagliptin M3 (Ether Glucuronide Conjugate Of A Hydroxylated Derivative) [periplasm]

1015. Glucuronate transport in via proton symport Sitagliptin M3 (Ether Glucuronide Conjugate Of A Hydroxylated Derivative), periplasm... <Preview truncated at 128 characters>
   proton [periplasm] + Sitagliptin M3 (Ether Glucuronide Conjugate Of A Hydroxylated Derivative) [periplasm] => proton [cytosol] + Sitagliptin M3 (Ether Glucuronide Conjugate Of A Hydroxylated Derivative) [cytosol]

1016. Sitagliptin M4 (N-Carbomyl Glucuronide Conjugate) diffusion extracellular to periplasm
   Sitagliptin M4 (N-Carbomyl Glucuronide Conjugate) [extracellular space] <=> Sitagliptin M4 (N-Carbomyl Glucuronide Conjugate) [periplasm]

1017. Glucuronate transport in via proton symport Sitagliptin M4 (N-Carbomyl Glucuronide Conjugate), periplasmatic
   proton [periplasm] + Sitagliptin M4 (N-Carbomyl Glucuronide Conjugate) [periplasm] => proton [cytosol] + Sitagliptin M4 (N-Carbomyl Glucuronide Conjugate) [cytosol]

1018. beta-glucuronidase reaction product export Sitagliptin, periplasmatic
   Sitagliptin [cytosol] => Sitagliptin [periplasm]

1019. Sitagliptin diffusion extracellular to periplasm
   Sitagliptin [extracellular space] <=> Sitagliptin [periplasm]

1020. Stachyose diffusion extracellular to periplasm
   Stachyose [extracellular space] <=> Stachyose [periplasm]

1021. stachyose transport via ABC system (import), periplasmatic
   ATP [cytosol] + Water [cytosol] + Stachyose [periplasm] => ADP [cytosol] + proton [cytosol] + hydrogenphosphate [cytosol] + Stachyose [cytosol]

1022. Sucrose diffusion extracellular to periplasm
   Sucrose [extracellular space] <=> Sucrose [periplasm]

1023. sucrose transport via PEP:Pyr PTS, periplasmatic
   Phosphoenolpyruvate [cytosol] + Sucrose [periplasm] => Pyruvate [cytosol] + Sucrose 6-phosphate [cytosol]

1024. sulfoacetate diffusion extracellular to periplasm
   sulfoacetate [extracellular space] <=> sulfoacetate [periplasm]

1025. sulfoacetate transport via ABC system, periplasmatic
   ATP [cytosol] + Water [cytosol] + sulfoacetate [periplasm] => ADP [cytosol] + proton [cytosol] + hydrogenphosphate [cytosol] + sulfoacetate [cytosol]

1026. S-4-Hydroxywarfarin Glucuronate diffusion extracellular to periplasm
   S-4-Hydroxywarfarin Glucuronate [extracellular space] <=> S-4-Hydroxywarfarin Glucuronate [periplasm]

1027. Glucuronate transport in via proton symport S-4-Hydroxywarfarin Glucuronate, periplasmatic
   S-4-Hydroxywarfarin Glucuronate [periplasm] + proton [periplasm] => S-4-Hydroxywarfarin Glucuronate [cytosol] + proton [cytosol]

1028. beta-glucuronidase reaction product export S-4-Hydroxywarfarin, periplasmatic
   S-4-Hydroxywarfarin [cytosol] => S-4-Hydroxywarfarin [periplasm]

1029. S-4-Hydroxywarfarin diffusion extracellular to periplasm
   S-4-Hydroxywarfarin [extracellular space] <=> S-4-Hydroxywarfarin [periplasm]

1030. S-6-Hydroxywarfarin Glucuronate diffusion extracellular to periplasm
   S-6-Hydroxywarfarin Glucuronate [extracellular space] <=> S-6-Hydroxywarfarin Glucuronate [periplasm]

1031. Glucuronate transport in via proton symport S-6-Hydroxywarfarin Glucuronate, periplasmatic
   S-6-Hydroxywarfarin Glucuronate [periplasm] + proton [periplasm] => S-6-Hydroxywarfarin Glucuronate [cytosol] + proton [cytosol]

1032. beta-glucuronidase reaction product export S-6-Hydroxywarfarin, periplasmatic
   S-6-Hydroxywarfarin [cytosol] => S-6-Hydroxywarfarin [periplasm]

1033. S-6-Hydroxywarfarin diffusion extracellular to periplasm
   S-6-Hydroxywarfarin [extracellular space] <=> S-6-Hydroxywarfarin [periplasm]

1034. D-Tagaturonate diffusion extracellular to periplasm
   D-Tagaturonate [extracellular space] <=> D-Tagaturonate [periplasm]

1035. D-Tagaturonate transport via ABC system, periplasmatic
   ATP [cytosol] + Water [cytosol] + D-Tagaturonate [periplasm] => ADP [cytosol] + proton [cytosol] + hydrogenphosphate [cytosol] + D-Tagaturonate [cytosol]

1036. N-(2-Methyl-3-Chlorophenyl)-Anthranilic Acid diffusion extracellular to periplasm
   N-(2-Methyl-3-Chlorophenyl)-Anthranilic Acid [extracellular space] <=> N-(2-Methyl-3-Chlorophenyl)-Anthranilic Acid [periplasm]

1037. Glucuronate transport in via proton symport N-(2-Methyl-3-Chlorophenyl)-Anthranilic Acid, periplasmatic
   proton [periplasm] + N-(2-Methyl-3-Chlorophenyl)-Anthranilic Acid [periplasm] => proton [cytosol] + N-(2-Methyl-3-Chlorophenyl)-Anthranilic Acid [cytosol]

1038. Taurine diffusion extracellular to periplasm
   Taurine [extracellular space] <=> Taurine [periplasm]

1039. taurine transport via ABC system, periplasmatic, EC 3.6.3.36
   ATP [cytosol] + Water [cytosol] + Taurine [periplasm] => ADP [cytosol] + proton [cytosol] + hydrogenphosphate [cytosol] + Taurine [cytosol]

1040. Troglitazone Glucuronide diffusion extracellular to periplasm
   Troglitazone Glucuronide [extracellular space] <=> Troglitazone Glucuronide [periplasm]

1041. Glucuronate transport in via proton symport Troglitazone Glucuronide, periplasmatic
   proton [periplasm] + Troglitazone Glucuronide [periplasm] => proton [cytosol] + Troglitazone Glucuronide [cytosol]

1042. beta-glucuronidase reaction product export Troglitazone, periplasmatic
   Troglitazone [cytosol] => Troglitazone [periplasm]

1043. Troglitazone diffusion extracellular to periplasm
   Troglitazone [extracellular space] <=> Troglitazone [periplasm]

1044. Tetrahydrofolate secretion, periplasmatic
   5,6,7,8-Tetrahydrofolate [cytosol] => 5,6,7,8-Tetrahydrofolate [periplasm]

1045. 5,6,7,8-Tetrahydrofolate diffusion extracellular to periplasm
   5,6,7,8-Tetrahydrofolate [extracellular space] <=> 5,6,7,8-Tetrahydrofolate [periplasm]

1046. Thiamin diffusion extracellular to periplasm
   Thiamin [extracellular space] <=> Thiamin [periplasm]

1047. thiamine transport via ABC system, periplasmatic
   ATP [cytosol] + Water [cytosol] + Thiamin [periplasm] => ADP [cytosol] + proton [cytosol] + hydrogenphosphate [cytosol] + Thiamin [cytosol]

1048. Thiamine export via diffusion, periplasmatic
   Thiamin [cytosol] => Thiamin [periplasm]

1049. L-threonine diffusion extracellular to periplasm
   L-threonine [extracellular space] <=> L-threonine [periplasm]

1050. L-threonine reversible transport via proton symport, periplasmatic
   proton [periplasm] + L-threonine [periplasm] <=> proton [cytosol] + L-threonine [cytosol]

1051. beta-glucuronidase reaction product export thiomethyl-sulphoxide-conjugate-acetaminophen, periplasmatic
   thiomethyl-sulphoxide-conjugate-acetaminophen [cytosol] => thiomethyl-sulphoxide-conjugate-acetaminophen [periplasm]

1052. thiomethyl-sulphoxide-conjugate-acetaminophen diffusion extracellular to periplasm
   thiomethyl-sulphoxide-conjugate-acetaminophen [extracellular space] <=> thiomethyl-sulphoxide-conjugate-acetaminophen [periplasm]

1053. Thymidine diffusion extracellular to periplasm
   Thymidine [extracellular space] <=> Thymidine [periplasm]

1054. Thymidine Transport in via Proton Symport Reversible, periplasmatic
   proton [periplasm] + Thymidine [periplasm] <=> proton [cytosol] + Thymidine [cytosol]

1055. Thymidine Transport in via Sodium Symport, periplasmatic
   Sodium [periplasm] + Thymidine [periplasm] => Sodium [cytosol] + Thymidine [cytosol]

1056. beta-glucuronidase reaction product export Tolfenamic Acid 1A, periplasmatic
   Tolfenamic Acid 1A [cytosol] => Tolfenamic Acid 1A [periplasm]

1057. Tolfenamic Acid 1A diffusion extracellular to periplasm
   Tolfenamic Acid 1A [extracellular space] <=> Tolfenamic Acid 1A [periplasm]

1058. beta-glucuronidase reaction product export Tolfenamic Acid 1B, periplasmatic
   Tolfenamic Acid 1B [cytosol] => Tolfenamic Acid 1B [periplasm]

1059. Tolfenamic Acid 1B diffusion extracellular to periplasm
   Tolfenamic Acid 1B [extracellular space] <=> Tolfenamic Acid 1B [periplasm]

1060. beta-glucuronidase reaction product export Tolfenamic Acid 1X, periplasmatic
   Tolfenamic Acid 1X [cytosol] => Tolfenamic Acid 1X [periplasm]

1061. Tolfenamic Acid 1X diffusion extracellular to periplasm
   Tolfenamic Acid 1X [extracellular space] <=> Tolfenamic Acid 1X [periplasm]

1062. beta-glucuronidase reaction product export Tolfenamic Acid 2A, periplasmatic
   Tolfenamic Acid 2A [cytosol] => Tolfenamic Acid 2A [periplasm]

1063. Tolfenamic Acid 2A diffusion extracellular to periplasm
   Tolfenamic Acid 2A [extracellular space] <=> Tolfenamic Acid 2A [periplasm]

1064. beta-glucuronidase reaction product export Tolfenamic Acid 2, periplasmatic
   Tolfenamic Acid 2 [cytosol] => Tolfenamic Acid 2 [periplasm]

1065. Tolfenamic Acid 2 diffusion extracellular to periplasm
   Tolfenamic Acid 2 [extracellular space] <=> Tolfenamic Acid 2 [periplasm]

1066. beta-glucuronidase reaction product export Tolfenamic Acid 3, periplasmatic
   Tolfenamic Acid 3 [cytosol] => Tolfenamic Acid 3 [periplasm]

1067. Tolfenamic Acid 3 diffusion extracellular to periplasm
   Tolfenamic Acid 3 [extracellular space] <=> Tolfenamic Acid 3 [periplasm]

1068. beta-glucuronidase reaction product export Tolfenamic Acid 4, periplasmatic
   Tolfenamic Acid 4 [cytosol] => Tolfenamic Acid 4 [periplasm]

1069. Tolfenamic Acid 4 diffusion extracellular to periplasm
   Tolfenamic Acid 4 [extracellular space] <=> Tolfenamic Acid 4 [periplasm]

1070. N-(2-Hydroxymethyl-3-Chlorophenyl)-Anthranilic Acid  diffusion extracellular to periplasm
   N-(2-Hydroxymethyl-3-Chlorophenyl)-Anthranilic Acid [extracellular space] <=> N-(2-Hydroxymethyl-3-Chlorophenyl)-Anthranilic Acid [periplasm]

1071. Glucuronate transport in via proton symport N-(2-Hydroxymethyl-3-Chlorophenyl)-Anthranilic Acid, periplasmatic
   proton [periplasm] + N-(2-Hydroxymethyl-3-Chlorophenyl)-Anthranilic Acid [periplasm] => proton [cytosol] + N-(2-Hydroxymethyl-3-Chlorophenyl)-Anthranilic Acid [cytosol]

1072. N-(2-Hydroxymethyl-3-Chloro-4-Hydroxyphenyl)-Anthranilic Acid  diffusion extracellular to periplasm
   N-(2-Hydroxymethyl-3-Chloro-4-Hydroxyphenyl)-Anthranilic Acid [extracellular space] <=> N-(2-Hydroxymethyl-3-Chloro-4-Hydroxyphenyl)-Anthranilic Acid [periplasm]

1073. Glucuronate transport in via proton symport N-(2-Hydroxymethyl-3-Chloro-4-Hydroxyphenyl)-Anthranilic Acid, periplasmatic
   proton [periplasm] + N-(2-Hydroxymethyl-3-Chloro-4-Hydroxyphenyl)-Anthranilic Acid [periplasm] => proton [cytosol] + N-(2-Hydroxymethyl-3-Chloro-4-Hydroxyphenyl)-Anthranilic Acid [cytosol]

1074. N-(2-Formyl-3-Chlorophenyl) Anthranilic Acid  diffusion extracellular to periplasm
   N-(2-Formyl-3-Chlorophenyl) Anthranilic Acid [extracellular space] <=> N-(2-Formyl-3-Chlorophenyl) Anthranilic Acid [periplasm]

1075. Glucuronate transport in via proton symport N-(2-Formyl-3-Chlorophenyl) Anthranilic Acid, periplasmatic
   proton [periplasm] + N-(2-Formyl-3-Chlorophenyl) Anthranilic Acid [periplasm] => proton [cytosol] + N-(2-Formyl-3-Chlorophenyl) Anthranilic Acid [cytosol]

1076. Tolfenamic Acid M4A diffusion extracellular to periplasm
   Tolfenamic Acid M4A [extracellular space] <=> Tolfenamic Acid M4A [periplasm]

1077. Glucuronate transport in via proton symport Tolfenamic Acid M4A, periplasmatic
   proton [periplasm] + Tolfenamic Acid M4A [periplasm] => proton [cytosol] + Tolfenamic Acid M4A [cytosol]

1078. N-(2-Methyl-3- Chloro-4-Hydroxyphenyl)-Anthranilic Acid  diffusion extracellular to periplasm
   N-(2-Methyl-3- Chloro-4-Hydroxyphenyl)-Anthranilic Acid [extracellular space] <=> N-(2-Methyl-3- Chloro-4-Hydroxyphenyl)-Anthranilic Acid [periplasm]

1079. Glucuronate transport in via proton symport N-(2-Methyl-3- Chloro-4-Hydroxyphenyl)-Anthranilic Acid, periplasmatic
   proton [periplasm] + N-(2-Methyl-3- Chloro-4-Hydroxyphenyl)-Anthranilic Acid [periplasm] => proton [cytosol] + N-(2-Methyl-3- Chloro-4-Hydroxyphenyl)-Anthranilic Acid [cytosol]

1080. Tolfenamic Acid M5A diffusion extracellular to periplasm
   Tolfenamic Acid M5A [extracellular space] <=> Tolfenamic Acid M5A [periplasm]

1081. Glucuronate transport in via proton symport Tolfenamic Acid M5A, periplasmatic
   proton [periplasm] + Tolfenamic Acid M5A [periplasm] => proton [cytosol] + Tolfenamic Acid M5A [cytosol]

1082. Tolfenamic Acid M5B diffusion extracellular to periplasm
   Tolfenamic Acid M5B [extracellular space] <=> Tolfenamic Acid M5B [periplasm]

1083. Glucuronate transport in via proton symport Tolfenamic Acid M5B, periplasmatic
   proton [periplasm] + Tolfenamic Acid M5B [periplasm] => proton [cytosol] + Tolfenamic Acid M5B [cytosol]

1084. N-(2-Methyl-3-Chloro-5-Hydroxyphenyl)-Anthranilic Acid  diffusion extracellular to periplasm
   N-(2-Methyl-3-Chloro-5-Hydroxyphenyl)-Anthranilic Acid [extracellular space] <=> N-(2-Methyl-3-Chloro-5-Hydroxyphenyl)-Anthranilic Acid [periplasm]

1085. Glucuronate transport in via proton symport N-(2-Methyl-3-Chloro-5-Hydroxyphenyl)-Anthranilic Acid, periplasmatic
   proton [periplasm] + N-(2-Methyl-3-Chloro-5-Hydroxyphenyl)-Anthranilic Acid [periplasm] => proton [cytosol] + N-(2-Methyl-3-Chloro-5-Hydroxyphenyl)-Anthranilic Acid [cytosol]

1086. beta-glucuronidase reaction product export N-(2-Methyl-3-Chloro-5-Hydroxyphenyl)-Anthranilic Acid, periplasmatic
   N-(2-Methyl-3-Chloro-5-Hydroxyphenyl)-Anthranilic Acid [cytosol] => N-(2-Methyl-3-Chloro-5-Hydroxyphenyl)-Anthranilic Acid [periplasm]

1087. N-(2-Carboxy-3-Chlorophenyl)-Anthranilic Acid  diffusion extracellular to periplasm
   N-(2-Carboxy-3-Chlorophenyl)-Anthranilic Acid [extracellular space] <=> N-(2-Carboxy-3-Chlorophenyl)-Anthranilic Acid [periplasm]

1088. Glucuronate transport in via proton symport N-(2-Carboxy-3-Chlorophenyl)-Anthranilic Acid, periplasmatic
   proton [periplasm] + N-(2-Carboxy-3-Chlorophenyl)-Anthranilic Acid [periplasm] => proton [cytosol] + N-(2-Carboxy-3-Chlorophenyl)-Anthranilic Acid [cytosol]

1089. N-(2-Methyl-3-Chloro-4-Metoxyphenyl)-Anthranilic Acid  diffusion extracellular to periplasm
   N-(2-Methyl-3-Chloro-4-Metoxyphenyl)-Anthranilic Acid [extracellular space] <=> N-(2-Methyl-3-Chloro-4-Metoxyphenyl)-Anthranilic Acid [periplasm]

1090. Glucuronate transport in via proton symport N-(2-Methyl-3-Chloro-4-Metoxyphenyl)-Anthranilic Acid, periplasmatic
   proton [periplasm] + N-(2-Methyl-3-Chloro-4-Metoxyphenyl)-Anthranilic Acid [periplasm] => proton [cytosol] + N-(2-Methyl-3-Chloro-4-Metoxyphenyl)-Anthranilic Acid [cytosol]

1091. beta-glucuronidase reaction product export Tolfenamic Acid, periplasmatic
   Tolfenamic Acid [cytosol] => Tolfenamic Acid [periplasm]

1092. Tolfenamic Acid diffusion extracellular to periplasm
   Tolfenamic Acid [extracellular space] <=> Tolfenamic Acid [periplasm]

1093. Telmisartan Glucuronide diffusion extracellular to periplasm
   Telmisartan Glucuronide [extracellular space] <=> Telmisartan Glucuronide [periplasm]

1094. Glucuronate transport in via proton symport Telmisartan Glucuronide, periplasmatic
   proton [periplasm] + Telmisartan Glucuronide [periplasm] => proton [cytosol] + Telmisartan Glucuronide [cytosol]

1095. beta-glucuronidase reaction product export Telmisartan, periplasmatic
   Telmisartan [cytosol] => Telmisartan [periplasm]

1096. Telmisartan diffusion extracellular to periplasm
   Telmisartan [extracellular space] <=> Telmisartan [periplasm]

1097. beta-glucuronidase reaction product export thiomethyl-conjugate-acetaminophen, periplasmatic
   thiomethyl-conjugate-acetaminophen [cytosol] => thiomethyl-conjugate-acetaminophen [periplasm]

1098. thiomethyl-conjugate-acetaminophen diffusion extracellular to periplasm
   thiomethyl-conjugate-acetaminophen [extracellular space] <=> thiomethyl-conjugate-acetaminophen [periplasm]

1099. Trimethylamine N-oxide diffusion extracellular to periplasm
   Trimethylamine N-oxide [extracellular space] <=> Trimethylamine N-oxide [periplasm]

1100. trimethylamine diffusion extracellular to periplasm
   trimethylamine [extracellular space] <=> trimethylamine [periplasm]

1101. Tolcapone N-Acetyl Amino Glucuronide diffusion extracellular to periplasm
   Tolcapone N-Acetyl Amino Glucuronide [extracellular space] <=> Tolcapone N-Acetyl Amino Glucuronide [periplasm]

1102. Glucuronate transport in via proton symport Tolcapone N-Acetyl Amino Glucuronide, periplasmatic
   proton [periplasm] + Tolcapone N-Acetyl Amino Glucuronide [periplasm] => proton [cytosol] + Tolcapone N-Acetyl Amino Glucuronide [cytosol]

1103. beta-glucuronidase reaction product export Tolcapone N-Acetyl Amino Metabolite, periplasmatic
   Tolcapone N-Acetyl Amino Metabolite [cytosol] => Tolcapone N-Acetyl Amino Metabolite [periplasm]

1104. Tolcapone N-Acetyl Amino Metabolite diffusion extracellular to periplasm
   Tolcapone N-Acetyl Amino Metabolite [extracellular space] <=> Tolcapone N-Acetyl Amino Metabolite [periplasm]

1105. Tolcapone Amine Glucuronide diffusion extracellular to periplasm
   Tolcapone Amine Glucuronide [extracellular space] <=> Tolcapone Amine Glucuronide [periplasm]

1106. Glucuronate transport in via proton symport Tolcapone Amine Glucuronide, periplasmatic
   proton [periplasm] + Tolcapone Amine Glucuronide [periplasm] => proton [cytosol] + Tolcapone Amine Glucuronide [cytosol]

1107. beta-glucuronidase reaction product export Tolcapone Amine Derivative, periplasmatic
   Tolcapone Amine Derivative [cytosol] => Tolcapone Amine Derivative [periplasm]

1108. Tolcapone Amine Derivative diffusion extracellular to periplasm
   Tolcapone Amine Derivative [extracellular space] <=> Tolcapone Amine Derivative [periplasm]

1109. Tolcapone 3-Beta-D-Glucuronide diffusion extracellular to periplasm
   Tolcapone 3-Beta-D-Glucuronide [extracellular space] <=> Tolcapone 3-Beta-D-Glucuronide [periplasm]

1110. Glucuronate transport in via proton symport Tolcapone 3-Beta-D-Glucuronide, periplasmatic
   proton [periplasm] + Tolcapone 3-Beta-D-Glucuronide [periplasm] => proton [cytosol] + Tolcapone 3-Beta-D-Glucuronide [cytosol]

1111. beta-glucuronidase reaction product export Tolcapone?Ñ?è, periplasmatic
   Tolcapone [cytosol] => Tolcapone [periplasm]

1112. Tolcapone?Ñ?è diffusion extracellular to periplasm
   Tolcapone [extracellular space] <=> Tolcapone [periplasm]

1113. beta-glucuronidase reaction product export Tempol Hydroxylamine, periplasmatic
   Tempol Hydroxylamine [cytosol] => Tempol Hydroxylamine [periplasm]

1114. Tempol Hydroxylamine diffusion extracellular to periplasm
   Tempol Hydroxylamine [extracellular space] <=> Tempol Hydroxylamine [periplasm]

1115. Tempol 1-O-Glucuronide And 4-O-Glucoside diffusion extracellular to periplasm
   Tempol 1-O-Glucuronide And 4-O-Glucoside [extracellular space] <=> Tempol 1-O-Glucuronide And 4-O-Glucoside [periplasm]

1116. Glucuronate transport in via proton symport Tempol 1-O-Glucuronide And 4-O-Glucoside, periplasmatic
   proton [periplasm] + Tempol 1-O-Glucuronide And 4-O-Glucoside [periplasm] => proton [cytosol] + Tempol 1-O-Glucuronide And 4-O-Glucoside [cytosol]

1117. Tempol 4-O-Glucuronide diffusion extracellular to periplasm
   Tempol 4-O-Glucuronide [extracellular space] <=> Tempol 4-O-Glucuronide [periplasm]

1118. Glucuronate transport in via proton symport Tempol 4-O-Glucuronide, periplasmatic
   proton [periplasm] + Tempol 4-O-Glucuronide [periplasm] => proton [cytosol] + Tempol 4-O-Glucuronide [cytosol]

1119. beta-glucuronidase reaction product export Tempol 4-O-Glucoside, periplasmatic
   Tempol 4-O-Glucoside [cytosol] => Tempol 4-O-Glucoside [periplasm]

1120. Tempol 4-O-Glucoside diffusion extracellular to periplasm
   Tempol 4-O-Glucoside [extracellular space] <=> Tempol 4-O-Glucoside [periplasm]

1121. Trehalose diffusion extracellular to periplasm
   Trehalose [extracellular space] <=> Trehalose [periplasm]

1122. trehalose transport via PEP:Pyr PTS, periplasmatic, EC 2.7.1.69
   Phosphoenolpyruvate [cytosol] + Trehalose [periplasm] => Pyruvate [cytosol] + alpha,alpha-Trehalose 6-phosphate [cytosol]

1123. L-tryptophan diffusion extracellular to periplasm
   L-tryptophan [extracellular space] <=> L-tryptophan [periplasm]

1124. L-tryptophan reversible transport via proton symport, periplasmatic
   proton [periplasm] + L-tryptophan [periplasm] <=> proton [cytosol] + L-tryptophan [cytosol]

1125. thiomethyl-sulphoxide-acetaminophen-glucuronide diffusion extracellular to periplasm
   thiomethyl-sulphoxide-acetaminophen-glucuronide [extracellular space] <=> thiomethyl-sulphoxide-acetaminophen-glucuronide [periplasm]

1126. Glucuronate transport in via proton symport thiomethyl-sulphoxide-acetaminophen-glucuronide, periplasmatic
   proton [periplasm] + thiomethyl-sulphoxide-acetaminophen-glucuronide [periplasm] => proton [cytosol] + thiomethyl-sulphoxide-acetaminophen-glucuronide [cytosol]

1127. thiosulfate(2-) diffusion extracellular to periplasm
   thiosulfate(2-) [extracellular space] <=> thiosulfate(2-) [periplasm]

1128. thiosulfate transport via ABC system, periplasmatic, EC 3.6.3.25
   ATP [cytosol] + Water [cytosol] + thiosulfate(2-) [periplasm] => ADP [cytosol] + proton [cytosol] + hydrogenphosphate [cytosol] + thiosulfate(2-) [cytosol]

1129. tetradecanoate (n-C14:0) diffusion extracellular to periplasm
   tetradecanoate (n-C14:0) [extracellular space] <=> tetradecanoate (n-C14:0) [periplasm]

1130. Tetradecanoate transport via proton symport, periplasmatic
   proton [periplasm] + tetradecanoate (n-C14:0) [periplasm] => proton [cytosol] + tetradecanoate (n-C14:0) [cytosol]

1131. L-tyrosine diffusion extracellular to periplasm
   L-tyrosine [extracellular space] <=> L-tyrosine [periplasm]

1132. L-tyrosine reversible transport via proton symport, periplasmatic
   proton [periplasm] + L-tyrosine [periplasm] <=> proton [cytosol] + L-tyrosine [cytosol]

1133. uracil diffusion extracellular to periplasm
   uracil [extracellular space] <=> uracil [periplasm]

1134. uracil transport in via proton symport, periplasmatic
   proton [periplasm] + uracil [periplasm] => proton [cytosol] + uracil [cytosol]

1135. Uridine diffusion extracellular to periplasm
   Uridine [extracellular space] <=> Uridine [periplasm]

1136. Uridine Transport in via Proton Symport Reversible, periplasmatic
   proton [periplasm] + Uridine [periplasm] <=> proton [cytosol] + Uridine [cytosol]

1137. Uridine Transport in via Sodium Symport, periplasmatic
   Sodium [periplasm] + Uridine [periplasm] => Sodium [cytosol] + Uridine [cytosol]

1138. L-valine diffusion extracellular to periplasm
   L-valine [extracellular space] <=> L-valine [periplasm]

1139. L-valine transport via ABC system, periplasmatic
   ATP [cytosol] + Water [cytosol] + L-valine [periplasm] => ADP [cytosol] + proton [cytosol] + hydrogenphosphate [cytosol] + L-valine [cytosol]

1140. L-valine reversible transport via proton symport, periplasmatic
   proton [periplasm] + L-valine [periplasm] <=> proton [cytosol] + L-valine [cytosol]

1141. L-Valine Transport in via Sodium Symport, periplasmatic
   Sodium [periplasm] + L-valine [periplasm] => Sodium [cytosol] + L-valine [cytosol]

1142. Xanthine diffusion extracellular to periplasm
   Xanthine [extracellular space] <=> Xanthine [periplasm]

1143. xanthine transport in via proton symport, periplasmatic
   proton [periplasm] + Xanthine [periplasm] => proton [cytosol] + Xanthine [cytosol]

1144. aldehydo-D-xylose diffusion extracellular to periplasm
   aldehydo-D-xylose [extracellular space] <=> aldehydo-D-xylose [periplasm]

1145. D-xylose transport via ABC system, periplasmatic
   ATP [cytosol] + Water [cytosol] + aldehydo-D-xylose [periplasm] => ADP [cytosol] + proton [cytosol] + hydrogenphosphate [cytosol] + aldehydo-D-xylose [cytosol]

1146. D-Xylose Reversible Transport, periplasmatic
   aldehydo-D-xylose [periplasm] <=> aldehydo-D-xylose [cytosol]

1147. Zinc diffusion extracellular to periplasm
   Zinc [extracellular space] <=> Zinc [periplasm]

1148. zinc transport via ABC system, periplasmatic, EC 3.6.3.5
   ATP [cytosol] + Water [cytosol] + Zinc [periplasm] => ADP [cytosol] + proton [cytosol] + hydrogenphosphate [cytosol] + Zinc [cytosol]